One subsystem of Generic genome-scale metabolic model of Homo sapiens (WalhoutLab/eFPA), a genome-scale metabolic model of Homo sapiens: 264 reactions and 97 genes (part 2 of 2).

135. Peroxisomal Thiolase 2, EC 2.7.7.4
   7 3alpha,7alpha-dihydroxy-5beta-cholest-24-enoyl-CoA + 3 CO2 + 8 CoA + 2 H2O => 8 propanoyl-CoA + 7 Chenodeoxyglycocholoyl Coenzyme A  (peroxisome)
   Genes: SCP2
   Evidence: PMID 1703300

136. Bile Acid Coenzyme A: Amino Acid N-Acyltransferase, EC 2.3.1.65
   glycine + Chenodeoxyglycocholoyl Coenzyme A => CoA + glycochenodeoxycholate  (peroxisome)
   Genes: BAAT

137. Alpha-Methylacyl Coenzyme A Racemase (Reductase), EC 5.1.99.4
   25(R)DHCA-CoA + 0.5 O2 => 3alpha,7alpha-dihydroxy-5beta-cholest-24-enoyl-CoA + H2O  (peroxisome)
   Genes: AMACR

138. Propionyl Coenzyme A C2-Trimethyltridecanoyltransferase, EC 2.3.1.154
   25(R)DHCA-CoA + CoA + O2 => chenodeoxycholoyl-CoA + H2O + propanoyl-CoA  (peroxisome)
   Genes: SCP2
   Evidence: PMID 10706581

139. HMR_1727, EC 6.2.1.7
   AMP + chenodeoxycholoyl-CoA + PPi <=> ATP + chenodiol + CoA  (endoplasmic reticulum)
   Genes: SLC27A5 or SLC27A2
   Evidence: PMID 10749848, 10884298, 15026425, 438652, 6173037

140. Cholesterol 24-Hydroxylase, EC 1.14.13.98
   cholesterol + H+ + NADPH + O2 => 24-hydroxycholesterol + H2O + NADP+  (cytosol)
   Genes: CYP46A1
   Evidence: PMID 14640697, 10377398

141. 24-Hydroxycholesterol 7Alpha-Hydroxylase, EC 1.14.13.99
   24-hydroxycholesterol + H+ + NADPH + O2 => cholest-5-ene-3beta,7alpha,24(S)-triol + H2O + NADP+  (cytosol)
   Genes: CYP39A1
   Evidence: PMID 10748047

142. Cholest-5-Ene-3Beta, 7Alpha-Diol 3Beta-Dehydrogenase, EC 1.1.1.181
   cholest-5-ene-3beta,7alpha,24(S)-triol + NAD+ => 4-cholesten-7alpha,24(S)-diol-3-one + H+ + NADH  (cytosol)
   Genes: HSD3B7
   Evidence: PMID 12679481, 11067870

143. 7Alpha-Hydroxycholest-4-En-3-One 12Alpha-Hydroxylase, EC 1.14.13.95
   4-cholesten-7alpha,24(S)-diol-3-one + H+ + NADPH + O2 => 4-cholesten-7alpha,12alpha,24(S)-triol-3-one + H2O + NADP+  (cytosol)
   Genes: CYP8B1
   Evidence: PMID 10051404

144. Delta4-3-Oxosteroid 5Beta-Reductase, EC 1.3.1.3
   4-cholesten-7alpha,12alpha,24(S)-triol-3-one + H+ + NADPH => 5beta-cholestan-7alpha,12alpha,24(S)-triol-3-one + NADP+  (cytosol)
   Genes: AKR1D1
   Evidence: PMID 7508385

145. 3Alpha-Hydroxysteroid 3-Dehydrogenase (Si-Specific), EC 1.1.1.50
   5beta-cholestan-7alpha,12alpha,24(S)-triol-3-one + H+ + NADPH => 5beta-cholestan-3alpha,7alpha,12alpha,24(S)-tetrol + NADP+  (cytosol)
   Genes: AKR1C4
   Evidence: PMID 11158055

146. Delta4-3-Oxosteroid 5Beta-Reductase, EC 1.3.1.3
   4-cholesten-7alpha,24(S)-diol-3-one + H+ + NADPH => 5beta-cholestan-7alpha,24(S)-diol-3-one + NADP+  (cytosol)
   Genes: AKR1D1
   Evidence: PMID 7508385

147. 3Alpha-Hydroxysteroid 3-Dehydrogenase (Si-Specific), EC 1.1.1.50
   5beta-cholestan-7alpha,24(S)-diol-3-one + H+ + NADPH => 5beta-cholestan-3alpha,7alpha,24(S)-triol + NADP+  (cytosol)
   Genes: AKR1C4
   Evidence: PMID 11158055

148. Cholestanetriol 26-Monooxygenase, EC 1.14.13.15
   5beta-cholestan-3alpha,7alpha,12alpha,24(S)-tetrol + H+ + NADPH + O2 => 5beta-cholestan-3alpha,7alpha,12alpha,24(S),27-pentol + H2O + NADP+  (mitochondria)
   Genes: CYP27A1
   Evidence: PMID 1708392, 2019602, 9660774

149. Cholestanetriol 26-Monooxygenase, EC 1.14.13.15
   5beta-cholestan-3alpha,7alpha,12alpha,24(S),27-pentol + H+ + NADPH + O2 => 3alpha,7alpha,12alpha,24(S)-tetrahydroxy-5beta-cholestan-27-al + 2 H2O + NADP+  (mitochondria)
   Genes: CYP27A1
   Evidence: PMID 1708392, 9660774

150. Cholestanetriol 26-Monooxygenase, EC 1.14.13.15
   3alpha,7alpha,12alpha,24(S)-tetrahydroxy-5beta-cholestan-27-al + NADPH + O2 => H2O + NADP+ + tetraHCA  (mitochondria)
   Genes: CYP27A1
   Evidence: PMID 1708392, 9660774

151. Cholestanetriol 26-Monooxygenase, EC 1.14.13.15
   5beta-cholestan-3alpha,7alpha,24(S)-triol + H+ + NADPH + O2 => 5beta-cholestan-3alpha,7alpha,24(S),27-tetrol + H2O + NADP+  (mitochondria)
   Genes: CYP27A1
   Evidence: PMID 1708392, 2019602, 9660774

152. Cholestanetriol 26-Monooxygenase, EC 1.14.13.15
   5beta-cholestan-3alpha,7alpha,24(S),27-tetrol + H+ + NADPH + O2 => 3alpha,7alpha,24(S)-trihydroxy-5beta-cholestan-27-al + 2 H2O + NADP+  (mitochondria)
   Genes: CYP27A1
   Evidence: PMID 1708392, 9660774

153. Cholestanetriol 26-Monooxygenase, EC 1.14.13.15
   3alpha,7alpha,24(S)-trihydroxy-5beta-cholestan-27-al + NADPH + O2 => 3,7,24THCA + H2O + NADP+  (mitochondria)
   Genes: CYP27A1
   Evidence: PMID 1708392, 9660774

154. Cholate Coenzyme A Ligase, EC 6.2.1.7
   ATP + CoA + tetraHCA => 25(R)TetraHCA-CoA + AMP + PPi  (cytosol)
   Genes: SLC27A5 or SLC27A2
   Evidence: PMID 10479480, 10749848, 11980911

155. Cholate Coenzyme A Ligase, EC 6.2.1.7
   3,7,24THCA + ATP + CoA => 3,7,24THCA-CoA + AMP + PPi  (cytosol)
   Genes: SLC27A5 or SLC27A2
   Evidence: PMID 10479480, 10749848, 11980911

156. Alpha-Methylacyl Coenzyme A Racemase, EC 5.1.99.4
   25(R)TetraHCA-CoA => (24R,25R)3alpha,7alpha,12alpha,24-tetrahydroxy-5beta-cholestanoyl-CoA  (peroxisome)
   Genes: AMACR
   Evidence: PMID 7649182, 11060344, 10655068

157. Alpha-Methylacyl Coenzyme A Racemase, EC 5.1.99.4
   3,7,24THCA-CoA => (24R,25R)3alpha,7alpha,24-trihydroxy-5beta-cholestanoyl-CoA  (peroxisome)
   Genes: AMACR
   Evidence: PMID 7649182, 11060344, 10655068

158. Cholestanetriol 26-Monooxygenase, EC 1.14.13.15
   cholesterol + H+ + NADPH + O2 => 27-hydroxycholesterol + H2O + NADP+  (mitochondria)
   Genes: CYP27A1
   Evidence: PMID 1708392

159. 25/26-Hydroxycholesterol 7Alpha-Hydroxylase, EC 1.14.13.100
   27-hydroxycholesterol + H+ + NADPH + O2 => cholest-5-ene-3beta,7alpha,27-triol + H2O + NADP+  (cytosol)
   Genes: CYP7B1
   Evidence: PMID 10588945

160. Cholest-5-Ene-3Beta, 7Alpha-Diol 3Beta-Dehydrogenase, EC 1.1.1.181
   cholest-5-ene-3beta,7alpha,27-triol + NAD+ => 4-cholesten-7alpha,27-diol-3-one + H+ + NADH  (cytosol)
   Genes: HSD3B7
   Evidence: PMID 12679481, 11067870

161. 7Alpha-Hydroxycholest-4-En-3-One 12Alpha-Hydroxylase, EC 1.14.13.95
   4-cholesten-7alpha,27-diol-3-one + H+ + NADPH + O2 => 4-cholesten-7alpha,12alpha,27-triol-3-one + H2O + NADP+  (cytosol)
   Genes: CYP8B1
   Evidence: PMID 10051404

162. Delta4-3-Oxosteroid 5Beta-Reductase, EC 1.3.1.3
   4-cholesten-7alpha,12alpha,27-triol-3-one + H+ + NADPH => 5beta-cholestan-7alpha,12alpha,27-triol-3-one + NADP+  (cytosol)
   Genes: AKR1D1
   Evidence: PMID 7508385

163. 3Alpha-Hydroxysteroid 3-Dehydrogenase (Si-Specific), EC 1.1.1.50
   5beta-cholestan-7alpha,12alpha,27-triol-3-one + H+ + NADPH => 5beta-cholestane-3alpha,7alpha,12alpha,26-tetrol + NADP+  (cytosol)
   Genes: AKR1C4
   Evidence: PMID 11158055

164. Delta4-3-Oxosteroid 5Beta-Reductase, EC 1.3.1.3
   4-cholesten-7alpha,27-diol-3-one + H+ + NADPH => 5beta-cholestan-7alpha,27-diol-3-one + NADP+  (cytosol)
   Genes: AKR1D1
   Evidence: PMID 7508385

165. 3Alpha-Hydroxysteroid 3-Dehydrogenase (Si-Specific), EC 1.1.1.50
   5beta-cholestan-7alpha,27-diol-3-one + H+ + NADPH => 5beta-cholestane-3alpha,7alpha,26-triol + NADP+  (cytosol)
   Genes: AKR1C4
   Evidence: PMID 11158055

166. HMR_1684, EC 1.1.1.1
   3alpha,7alpha-dihydroxy-5beta-cholestan-26-al + H+ + NADH <=> 5beta-cholestane-3alpha,7alpha,26-triol + NAD+  (cytosol)
   Genes: ADHFE1 or ADH6 or ADH1A or ADH7 or ADH1B or ADH5 or ADH4 or ADH1C
   Evidence: PMID 5487878, 6338006, 6379302

167. RE2632, EC 2.1.1.13
   cholest-5-ene-3beta,7alpha,27-triol + H+ + 2 NADPH + 2 O2 => 3 H2O + 2 NADP+ + 3beta,7alpha-dihydroxy-5-cholestenoate  (cytosol)
   Evidence: PMID 9660774

168. RE1829
   NADP+ + 3beta,7alpha-dihydroxy-5-cholestenoate <=> H+ + NADPH + 7alpha-hydroxy-3-oxo-4-cholestenoic acid  (cytosol)
   Evidence: PMID 9660774

169. HMR_1776, EC 1.14.99.38
   cholesterol + H+ + NADPH + O2 => 25-hydroxycholesterol + H2O + NADP+  (endoplasmic reticulum)
   Genes: CH25H
   Evidence: PMID 9852097

170. HMR_1777, EC 1.14.13.100
   25-hydroxycholesterol + H+ + NADPH + O2 => cholest-5-ene-3beta,7alpha,25-triol + H2O + NADP+  (endoplasmic reticulum)
   Genes: CYP7B1
   Evidence: PMID 10588945

171. HMR_1778
   7alpha,25-dihydroxy-4-cholesten-3-one + H+ + NADH <=> cholest-5-ene-3beta,7alpha,25-triol + NAD+  (endoplasmic reticulum)
   Genes: HSD3B7

172. Cholesterol 25-Hydroxylase, EC 1.14.99.38
   cholesterol + H+ + NADPH + O2 => 20-hydroxycholesterol + H2O + NADP+  (endoplasmic reticulum)
   Genes: CH25H
   Evidence: PMID 9852097

173. 3Beta-Hydroxy-Delta5-Steroid Dehydrogenase, EC 1.1.1.145, 5.3.3.1
   20-hydroxycholesterol + NAD+ => 7alpha-hydroxycholest-4-en-3-one + H+ + NADH  (endoplasmic reticulum)
   Genes: HSD3B1 or HSD3B2
   Evidence: PMID 11067870, 11454857, 10599696, 1401999

174. HMR_1784, EC 1.14.99.38
   cholesterol + H+ + NADPH + O2 => 26-hydroxycholesterol + H2O + NADP+  (mitochondria)
   Genes: CH25H
   Evidence: PMID 9852097

175. HMR_1790, EC 1.14.13.15
   26-hydroxycholesterol + NADP+ <=> 3beta-hydroxy-5-cholestenal + H+ + NADPH  (mitochondria)
   Genes: CYP27A1
   Evidence: PMID 9660774

176. HMR_1792, EC 1.14.13.15
   3beta-hydroxy-5-cholestenal + H2O + NADP+ <=> 3beta-hydroxy-5-cholestene-27-oate + 2 H+ + NADPH  (mitochondria)
   Genes: CYP27A1
   Evidence: PMID 9660774

177. HMR_1794, EC 1.14.13.15
   3beta-hydroxy-5-cholestene-27-oate + H+ + NADPH + O2 => 3beta,7alpha-dihydroxy-5-cholestenoate + H2O + NADP+  (mitochondria)
   Genes: CYP27A1
   Evidence: PMID 9660774

178. HMR_1796, EC 1.14.13.15
   3beta,7alpha-dihydroxy-5-cholestenoate + NADP+ => 7alpha-hydroxy-3-oxo-4-cholestenoic acid + H+ + NADPH  (mitochondria)
   Genes: CYP27A1
   Evidence: PMID 9660774

179. HMR_1798, EC 1.14.13.-
   26-hydroxycholesterol + H+ + NADPH + O2 => cholest-5-ene-3beta,7alpha,27-triol + H2O + NADP+  (mitochondria)
   Genes: CYP2E1 or CYP27A1
   Evidence: PMID 11181760, 11067870, 11454857

180. HMR_1800, EC 1.14.13.15
   cholest-5-ene-3beta,7alpha,27-triol + H+ + 2 NADPH + 2 O2 => 3beta,7alpha-dihydroxy-5-cholestenoate + 3 H2O + 2 NADP+  (mitochondria)
   Genes: CYP27A1
   Evidence: PMID 9660774

181. RE2814, EC 3.5.1.14
   26-hydroxycholesterol + NAD+ <=> H+ + NADH + 7alpha-hydroxycholest-4-en-3-one  (mitochondria)

182. Steroid Delta-Isomerase, EC 5.3.3.1
   NAD+ + 20-hydroxycholesterol <=> H+ + NADH + 7alpha-hydroxycholest-4-en-3-one  (mitochondria)
   Genes: HSD3B1 or HSD3B2
   Evidence: PMID 10599696, 11067870, 11454857, 1401999

183. 3Alpha-Hydroxysteroid 3-Dehydrogenase (Si-Specific), EC 1.1.1.50
   5beta-cholestane-3alpha,7alpha-diol + 2 NADP+ <=> 2 H+ + 2 NADPH + 7alpha-hydroxycholest-4-en-3-one  (mitochondria)
   Evidence: PMID 11454857

184. Cholesterol 25-Hydroxylase, EC 1.14.99.38
   cholesterol + H+ + NADPH + O2 => 26-hydroxycholesterol + H2O + NADP+  (endoplasmic reticulum)
   Genes: CH25H
   Evidence: PMID 9852097

185. HMR_1787
   26-hydroxycholesterol + NAD+ => 7alpha-hydroxycholest-4-en-3-one + H+ + NADH  (endoplasmic reticulum)

186. Oxysterol 7Alpha-Hydroxylase, EC 1.14.13.17
   26-hydroxycholesterol + H+ + NADPH + O2 => H2O + NADP+ + cholest-5-ene-3beta,7alpha,27-triol  (endoplasmic reticulum)
   Genes: CYP7B1

187. Cholesterol 25-Hydroxylase, EC 1.14.99.38
   cholesterol + H+ + NADPH + O2 => 26-hydroxycholesterol + H2O + NADP+  (cytosol)
   Genes: CH25H
   Evidence: PMID 9852097

188. HMR_1797, EC 1.14.13.-
   26-hydroxycholesterol + H+ + NADPH + O2 => cholest-5-ene-3beta,7alpha,27-triol + H2O + NADP+  (cytosol)
   Genes: CYP2E1 or CYP27A1
   Evidence: PMID 11181760, 11067870, 11454857

189. RE1827, EC 5.3.3.1
   26-hydroxycholesterol + NADP+ <=> H+ + NADPH + 3beta-hydroxy-5-cholestenal  (cytosol)
   Evidence: PMID 9660774

190. RE1830, EC 1.14.13.67
   H2O + NADP+ + 3beta-hydroxy-5-cholestenal <=> 2 H+ + NADPH + 3beta-hydroxy-5-cholestene-27-oate  (cytosol)
   Evidence: PMID 9660774

191. RE1828
   H+ + NADPH + O2 + 3beta-hydroxy-5-cholestene-27-oate => H2O + NADP+ + 3beta,7alpha-dihydroxy-5-cholestenoate  (cytosol)
   Evidence: PMID 9660774

192. HMR_1810, EC 1.14.13.67
   5beta-cholestan-3alpha,7alpha,12alpha-triol + H+ + NADPH + O2 => 5beta-cholestane-3alpha,7alpha,12alpha,25-tetrol + H2O + NADP+  (endoplasmic reticulum)
   Genes: CYP3A4
   Evidence: PMID 11454857, 9931427, 10706592

193. HMR_1811, EC 1.14.13.15
   5beta-cholestane-3alpha,7alpha,12alpha,25-tetrol + H+ + NADPH + O2 => 5beta-cholestane-3alpha,7alpha,12alpha,24s,25-pentol + H2O + NADP+  (endoplasmic reticulum)
   Genes: CYP27A1
   Evidence: PMID 11454857

194. HMR_1813, EC 1.1.1.-
   3alpha,7alpha,12alpha,25-tetrahydroxy-5beta-cholestane-24-one + H+ + NADPH <=> 5beta-cholestane-3alpha,7alpha,12alpha,24s,25-pentol + NADP+  (endoplasmic reticulum)
   Genes: HSD17B14 or HSD3B7 or DHRS2 or HTATIP2 or RDH10 or MDH1B or RDH12 or CBR4 or CTBP1 or RDH13 or BDH2 or HSD11B1L or SDR9C7 or SDR16C5 or HSD11B2 or SDR42E2 or SDR42E1 or WWOX or AKR1C1 or ADH5 or AKR1B10 or HSD17B11 or AKR1C4 or HSD17B8 or AKR1B15 or RDH14
   Evidence: PMID 9931427, 10706592

195. HMR_1815, EC 1.14.13.67
   5beta-cholestane-3alpha,7alpha,12alpha,25-tetrol + H+ + NADPH + O2 => 5beta-cholestane-3alpha,7alpha,12alpha,23,25-pentol + H2O + NADP+  (endoplasmic reticulum)
   Genes: CYP3A4
   Evidence: PMID 10706592, 11454857, 9931427

196. HMR_1817, EC 1.14.13.67
   5beta-cholestane-3alpha,7alpha,12alpha,25-tetrol + H+ + NADPH + O2 => 5beta-cholestane-3alpha,7alpha,12alpha,24r,25-pentol + H2O + NADP+  (endoplasmic reticulum)
   Genes: CYP3A4
   Evidence: PMID 11454857, 9931427, 10706592

197. HMR_1819, EC 1.14.13.67
   5beta-cholestane-3alpha,7alpha,12alpha,25-tetrol + H+ + NADPH + O2 => 5beta-cholestane-3alpha,7alpha,12alpha,25,27-pentol + H2O + NADP+  (endoplasmic reticulum)
   Genes: CYP3A4
   Evidence: PMID 11454857, 9931427, 10706592

198. HMR_1831, EC 1.14.13.17
   cholate + H2O + NADP+ => 3alpha,12alpha-dihydroxy-5beta-cholanate + H+ + NADPH + O2  (endoplasmic reticulum)
   Genes: CYP7A1
   Evidence: PMID 12393855, 11344576

199. HMR_1833, EC 6.2.1.7
   3alpha,12alpha-dihydroxy-5beta-cholanate + ATP + CoA <=> AMP + deoxycholoyl-CoA + PPi  (endoplasmic reticulum)
   Genes: SLC27A5 or SLC27A2
   Evidence: PMID 6639941

200. UDP-Glucuronosyltransferase (UGT) ER (deoxycholic acid), EC 2.4.1.17
   3alpha,12alpha-dihydroxy-5beta-cholanate + UDP-glucuronate => UDP + Deoxycholic acid-24glucuronide, CDA-24G  (endoplasmic reticulum)
   Genes: UGT2B7 or UGT2A1
   Evidence: PMID 23756265, 21995321

201. UDP-Glucuronosyltransferase (UGT) ER (deoxycholic acid), EC 2.4.1.17
   3alpha,12alpha-dihydroxy-5beta-cholanate + UDP-glucuronate => UDP + Deoxycholic acid-3glucuronide, CDA-3G  (endoplasmic reticulum)
   Genes: UGT2B7 or UGT2A1
   Evidence: PMID 23756265, 21995321

202. HMR_1837, EC 2.3.1.65
   CoA + H+ + taurodeoxycholate <=> deoxycholoyl-CoA + taurine  (peroxisome)
   Genes: BAAT
   Evidence: PMID 11980911, 10884298

203. HMR_1842, EC 6.2.1.-, 2.3.1.65
   AMP + H+ + PPi + taurolithocholate <=> ATP + lithocholate + taurine  (peroxisome)
   Genes: BAAT
   Evidence: PMID 11980911

204. HMR_1845, EC 6.2.1.-, 2.3.1.65
   AMP + glycolithocholate + H+ + PPi <=> ATP + glycine + lithocholate  (peroxisome)
   Genes: BAAT
   Evidence: PMID 11980911

205. HMR_1840, EC 1.14.13.95
   H+ + lithocholate + NADPH + O2 => 3alpha,12alpha-dihydroxy-5beta-cholanate + H2O + NADP+  (endoplasmic reticulum)
   Genes: CYP8B1
   Evidence: PMID 11980911

206. HMR_1846, EC 2.8.2.14
   glycolithocholate + PAPS => H+ + PAP + sulfoglycolithocholate  (cytosol)
   Genes: SULT2A1

207. HMR_3908, EC 1.13.11.20
   cysteine + O2 => 3-sulfinoalanine + 2 H+  (cytosol)
   Genes: CDO1
   Evidence: PMID 7524679

208. HMR_3910, EC 4.1.1.15, 4.1.1.29
   3-sulfinoalanine + 2 H+ => CO2 + hypotaurine  (cytosol)
   Genes: GAD1 or GAD2 or CSAD
   Evidence: PMID 1516767, 6128735, 6956856

209. HMR_8063
   2 3-sulfinoalanine + 2 H+ + O2 => 2 L-cysteate  (cytosol)

210. HMR_8065, EC 4.1.1.15, 4.1.1.29
   H+ + L-cysteate => CO2 + taurine  (cytosol)
   Genes: GAD1 or GAD2 or CSAD

211. HMR_4679, EC 1.13.11.19
   cysteamine + O2 => H+ + hypotaurine  (cytosol)
   Genes: ADO
   Evidence: PMID 17153586, 17581819, 3657558

212. HMR_8064
   2 3-sulfinoalanine + 2 H+ + O2 => 2 L-cysteate  (mitochondria)

213. Cytochrome P450, Family 46, Subfamily A, Polypeptide 1, EC 1.14.13.98
   cholesterol + H+ + NADPH + O2 => H2O + NADP+ + 24-hydroxycholesterol  (endoplasmic reticulum)
   Genes: CYP46A1

214. Oxysterol 7-Alpha-Hydroxylase, EC 1.14.13.15
   H+ + NADPH + O2 + 24-hydroxycholesterol => H2O + NADP+ + cholest-5-ene-3beta,7alpha,24(S)-triol  (endoplasmic reticulum)
   Genes: CYP39A1

215. Steroid Delta-Isomerase, EC 5.3.3.1
   NAD+ + 7alpha-hydroxycholesterol <=> 7alpha-hydroxycholest-4-en-3-one + H+ + NADH  (cytosol)
   Evidence: PMID 10599696, 11067870, 11454857, 1401999

216. HMR_1673, EC 1.3.1.3, 1.3.99.6
   7alpha-hydroxycholest-4-en-3-one + H+ + NADPH => 7alpha-hydroxy-5beta-cholestan-3-one + NADP+  (cytosol)
   Genes: AKR1D1
   Evidence: PMID 7508385

217. HMR_1676, EC 1.1.1.213, 1.1.1.50
   7alpha-hydroxy-5beta-cholestan-3-one + H+ + NADPH => 5beta-cholestane-3alpha,7alpha-diol + NADP+  (cytosol)
   Genes: AKR1C2 or AKR1C1 or AKR1C3 or AKR1C4
   Evidence: PMID 1554355, 1591235, 3459552

218. Cholestanetriol 26-Monooxygenase, EC 1.14.13.15
   5beta-cholestane-3alpha,7alpha-diol + H+ + NADPH + O2 => 5beta-cholestane-3alpha,7alpha,26-triol + H2O + NADP+  (cytosol)
   Genes: CYP27A1
   Evidence: PMID 1708392, 2019602, 9660774

219. RE1826, EC 1.1.1.1
   5beta-cholestane-3alpha,7alpha-diol + H+ + NADPH + O2 => H2O + NADP+ + 5Beta-Cholestane-3Alpha,7Alpha,27-Triol  (cytosol)
   Evidence: PMID 11454857

220. RE1804, EC 1.5.3.11
   NAD+ + 5Beta-Cholestane-3Alpha,7Alpha,27-Triol <=> 3alpha,7alpha-dihydroxy-5beta-cholestan-26-al + H+ + NADH  (cytosol)
   Evidence: PMID 9660774

221. HMR_1692, EC 1.2.1.3
   3alpha,7alpha-dihydroxy-5beta-cholestan-26-al + H2O + NAD+ <=> 3alpha,7alpha-dihydroxy-5beta-cholestanate + 2 H+ + NADH  (cytosol)
   Genes: ALDH3A2 or ALDH2 or ALDH1B1 or ALDH9A1 or ALDH7A1
   Evidence: PMID 11182138, 8155713, 9538213

222. HMR_1697, EC 6.2.1.28, 6.2.1.7
   3alpha,7alpha-dihydroxy-5beta-cholestanate + ATP + CoA => 25(R)DHCA-CoA + AMP + PPi  (cytosol)
   Genes: SLC27A5 or SLC27A2
   Evidence: PMID 10479480, 10749848, 11980911

223. Propionyl Coenzyme A C2-Trimethyltridecanoyltransferase, EC 2.3.1.154
   25(R)DHCA-CoA + CoA + O2 => chenodeoxycholoyl-CoA + H2O + propanoyl-CoA  (cytosol)
   Evidence: PMID 10706581

224. HMR_1718, EC 3.1.2.2
   chenodeoxycholoyl-CoA + H2O => chenodiol + CoA + H+  (cytosol)
   Genes: ACOT7 or ACOT2 or BAAT or ACOT4 or ACOT1 or ACOT6
   Evidence: PMID 11673457, 11454857, 10944470, 10817395

225. HMR_1726, EC 6.2.1.7
   AMP + chenodeoxycholoyl-CoA + PPi <=> ATP + chenodiol + CoA  (cytosol)
   Genes: SLC27A5 or SLC27A2
   Evidence: PMID 10749848, 10884298, 15026425, 438652, 6173037

226. HMR_1729, EC 2.8.2.14
   chenodiol + PAPS => H+ + PAP + sulfochenodeoxycholate  (cytosol)
   Genes: SULT2A1

227. HMR_1730, EC 3.1.6.2
   H2O + sulfochenodeoxycholate => chenodiol + H+ + sulfate  (cytosol)
   Genes: STS
   Evidence: PMID 1606923, 10049998

228. RE1807, EC 5.3.3.8
   3alpha,7alpha-dihydroxy-5beta-cholestan-26-al + H2O + NADP+ <=> 3alpha,7alpha-dihydroxy-5beta-cholestanate + 2 H+ + NADPH  (cytosol)
   Evidence: PMID 9660774

229. HMR_1678, EC 1.1.1.50
   7alpha-hydroxy-5beta-cholestan-3-one + H+ + NADH => 5beta-cholestane-3alpha,7alpha-diol + NAD+  (cytosol)
   Genes: AKR1C4
   Evidence: PMID 1554355, 1591235, 3459552

230. RE1826M, EC 5.3.3.1
   5beta-cholestane-3alpha,7alpha-diol + H+ + NADPH + O2 => H2O + NADP+ + 5Beta-Cholestane-3Alpha,7Alpha,27-Triol  (mitochondria)
   Genes: CYP27A1
   Evidence: PMID 11454857

231. RE2633, EC 1.11.1.7
   NADP+ + 5beta-cholestane-3alpha,7alpha,12alpha,24s,25-pentol <=> H+ + NADPH + 3alpha,7alpha,12alpha,25-tetrahydroxy-5beta-cholestane-24-one  (cytosol)
   Evidence: PMID 10706592, 9931427

232. Aldehyde Dehydrogenase (NAD+), EC 1.2.1.3
   3alpha,7alpha,12alpha-trihydroxy-5beta-cholestanate + 2 H+ + NADH <=> H2O + NAD+ + 3alpha,7alpha,12alpha-trihydroxy-5beta-cholestan-27-al  (endoplasmic reticulum)
   Genes: ALDH3A2 or ALDH3A1
   Evidence: PMID 1591235

233. Formation of 7-Ketolithocholate
   H+ + NADPH + O2 + Chenodeoxycholate => 2 H2O + NADP+ + 7-Ketolithocholate  (cytosol)
   Evidence: PMID 11344576, 6631218

234. Formation of Ursodeoxycholate
   H+ + NADPH + 7-Ketolithocholate => NADP+ + ursodeoxycholate  (cytosol)
   Evidence: PMID 11344576, 6631218

235. Formation of Ursodeoxycholyl Coa
   ATP + CoA + ursodeoxycholate => AMP + PPi + Ursodeoxycholyl Coenzyme A  (cytosol)
   Evidence: PMID 11344576, 6631218

236. Ursodeoxycholic acid sulfotransferase, EC 2.8.2.14
   PAPS + ursodeoxycholate => H+ + PAP + Ursodeoxycholic acid 3-sulfate  (cytosol)
   Genes: SULT2A1
   Evidence: PMID 16949895, 19131563, 25210150

237. HMR_10128
   ATP + CoA + ursodeoxycholate => AMP + PPi + ursodeoxycholoyl-CoA  (cytosol)

238. HMR_10129
   H2O + ursodeoxycholoyl-CoA => CoA + H+ + ursodeoxycholate  (cytosol)

239. 3-dehydro-chenodehydroxycholic acid formation, EC 1.14.13.97
   H+ + NADPH + O2 + Chenodeoxycholate => 2 H2O + NADP+ + 3-Dehydrochenodeoxychollyc acid; 7oxo-3alpha-hydroxy-5beta-cholan-24-oic acid  (cytosol)
   Genes: CYP3A4
   Evidence: PMID 15708356, 17263554

240. UDP-Glucuronosyltransferase (UGT) (cholic acid), EC 2.4.1.17
   cholate + UDP-glucuronate => UDP + Cholic acid-24glucuronide, CA-24G  (endoplasmic reticulum)
   Genes: UGT2A1
   Evidence: PMID 10529008, 8244999, 21995321, 23756265

241. UDP-Glucuronosyltransferase (UGT) cytosolic (chenodeoxycholic acid), EC 2.4.1.17
   UDP-glucuronate + Chenodeoxycholate => UDP + Chenodeoxycholic acid-24glucuronide, CDCA-24G  (cytosol)
   Genes: UGT2A3 or UGT2A1 or UGT1A3
   Evidence: PMID 17058234, 23756265, 25210150

242. UDP-Glucuronosyltransferase (UGT) (chenodeoxycholic acid), EC 2.4.1.17
   UDP-glucuronate + Chenodeoxycholate => UDP + Chenodeoxycholic acid-24glucuronide, CDCA-24G  (endoplasmic reticulum)
   Genes: UGT2A3 or UGT2A1 or UGT1A3
   Evidence: PMID 17058234, 23756265, 25210150

243. UDP-Glucuronosyltransferase (UGT) cytosolic (chenodeoxycholic acid), EC 2.4.1.17
   UDP-glucuronate + Chenodeoxycholate => UDP + Chenodeoxycholic acid-3glucuronide, CDCA-3G  (cytosol)
   Genes: UGT2A3 or UGT2B7 or UGT2A1
   Evidence: PMID 17058234, 23756265, 25210150, 16749861, 10529008

244. UDP-Glucuronosyltransferase (UGT) ER (chenodeoxycholic acid), EC 2.4.1.17
   UDP-glucuronate + Chenodeoxycholate => UDP + Chenodeoxycholic acid-3glucuronide, CDCA-3G  (endoplasmic reticulum)
   Genes: UGT2A3 or UGT2B7 or UGT2A1
   Evidence: PMID 17058234, 23756265, 25210150, 16749861, 10529008

245. Chenodeoxycholic acid 6alpha-hydroxylase, EC 1.14.13.97
   H+ + NADPH + O2 + Chenodeoxycholate => H2O + NADP+ + Hyocholic acid; gamma-Muricholate  (cytosol)
   Genes: CYP3A4
   Evidence: PMID 10216279, 17263554

246. UDP-Glucuronosyltransferase (UGT) cytosolic (hyocholic acid), EC 2.4.1.17
   UDP-glucuronate + Hyocholic acid; gamma-Muricholate => UDP + Hyocholic acid-24glucuronide, HCA-24G  (cytosol)
   Genes: UGT2A3 or UGT2B7 or UGT2A1
   Evidence: PMID 10529008, 8244999, 21995321, 23756265

247. UDP-Glucuronosyltransferase (UGT) cytosolic (hyocholic acid), EC 2.4.1.17
   UDP-glucuronate + Hyocholic acid; gamma-Muricholate => UDP + Hyocholic acid-6glucuronide, HCA-6G  (cytosol)
   Genes: UGT2B4 or UGT2B7
   Evidence: PMID 10529008, 8244999, 23756265

248. UDP-Glucuronosyltransferase (UGT) (hyocholic acid), EC 2.4.1.17
   UDP-glucuronate + Hyocholic acid; gamma-Muricholate => UDP + Hyocholic acid-24glucuronide, HCA-24G  (endoplasmic reticulum)
   Genes: UGT2A3 or UGT2B7 or UGT2A1
   Evidence: PMID 10529008, 8244999, 21995321, 23756265

249. UDP-Glucuronosyltransferase (UGT) ER (hyocholic acid), EC 2.4.1.17
   UDP-glucuronate + Hyocholic acid; gamma-Muricholate => UDP + Hyocholic acid-6glucuronide, HCA-6G  (endoplasmic reticulum)
   Genes: UGT2B4 or UGT2B7
   Evidence: PMID 10529008, 8244999, 23756265

250. UDP-Glucuronosyltransferase (UGT) (hyodeoxycholic acid), EC 2.4.1.17
   UDP-glucuronate + hyodeoxycholate => H+ + UDP + Hyodeoxycholic acid-24glucuronide, HDCA-24G  (endoplasmic reticulum)
   Genes: UGT2A3 or UGT2A1 or UGT1A3
   Evidence: PMID 10529008, 8244999, 21995321, 23756265

251. UDP-Glucuronosyltransferase (UGT) ER (hyodeoxycholic acid), EC 2.4.1.17
   UDP-glucuronate + hyodeoxycholate => H+ + UDP + Hyodeoxycholic acid-6glucuronide, HDCA-6G  (endoplasmic reticulum)
   Genes: UGT2A3 or UGT2B4 or UGT2B7 or UGT2A1
   Evidence: PMID 10529008, 8244999, 23756265

252. UDP-Glucuronosyltransferase (UGT) ER (lithocholic acid), EC 2.4.1.17
   lithocholate + UDP-glucuronate => UDP + Lithocholic acid-24glucuronide, CDCA-24G  (endoplasmic reticulum)
   Genes: UGT2A3 or UGT2B7 or UGT2A1 or UGT1A3
   Evidence: PMID 17058234, 23756265, 25210150

253. UDP-Glucuronosyltransferase (UGT) ER (lithocholic acid), EC 2.4.1.17
   lithocholate + UDP-glucuronate => UDP + Lithocholic acid-3glucuronide, CDCA-3G  (endoplasmic reticulum)
   Genes: UGT2A3 or UGT2B7 or UGT2A1
   Evidence: PMID 17058234, 23756265, 25210150, 16749861, 10529008, 21995321

254. Taurodeoxycholic acid sulfotransferase, EC 2.8.2.14
   PAPS + taurodeoxycholate => H+ + PAP + Taurodeoxycholic acid 3-sulfate  (cytosol)
   Genes: SULT2A1
   Evidence: PMID 16949895, 19131563, 25210150

255. HMR_10080
   ATP + CoA + alpha-muricholic acid => AMP + PPi + alpha-muricholoyl-CoA  (cytosol)
   Evidence: PMID 17404808, 19498215

256. HMR_10092
   H2O + alpha-muricholoyl-CoA => CoA + H+ + alpha-muricholic acid  (cytosol)
   Evidence: PMID 12810727, 6884990

257. HMR_10094, EC 6.2.1.7
   ATP + CoA + beta-muricholic acid => AMP + PPi + beta-muricholoyl-CoA  (cytosol)
   Evidence: PMID 12810727, 6884990

258. HMR_10095
   H2O + beta-muricholoyl-CoA => CoA + H+ + beta-muricholic acid  (cytosol)
   Evidence: PMID 12810727, 6884990

259. HMR_10097, EC 6.2.1.7
   ATP + CoA + omega-muricholic acid => AMP + PPi + omega-muricholoyl-CoA  (cytosol)
   Evidence: PMID 12810727, 6884990

260. HMR_10098
   H2O + omega-muricholoyl-CoA => CoA + H+ + omega-muricholic acid  (cytosol)
   Evidence: PMID 12810727, 6884990

261. HMR_10105, EC 6.2.1.7
   ATP + CoA + hyocholic acid => AMP + PPi + hyocholoyl-CoA  (cytosol)
   Evidence: PMID 12810727, 6884990

262. HMR_10106
   H2O + hyocholoyl-CoA => CoA + H+ + hyocholic acid  (cytosol)
   Evidence: PMID 12810727, 6884990

263. HMR_10111, EC 6.2.1.7
   ATP + CoA + dehydrocholic acid => AMP + PPi + dehydrocholoyl-CoA  (cytosol)
   Evidence: PMID 12810727, 6884990

264. HMR_10112
   H2O + dehydrocholoyl-CoA => CoA + H+ + dehydrocholic acid  (cytosol)
   Evidence: PMID 12810727, 6884990

Subsystem: Bile acid biosynthesis